1798.4 (emmamglass/ProbioticsAndWomensHealth): Glycerophospholipid metabolism
Organism: Mycobacterium triviale
24 reactions and 18 genes.
The model file names no subsystems; reactions are grouped by the subsystem or pathway that their identifiers have in BiGG, VMH, KEGG or MetaCyc, so a group may be only a fragment of its pathway.
The model names genes by KEGG entries, such as amq:AMETH_4401. These are probably homologs, not this organism's own genes.

- Phosphatidylglycerol + H2O <-> H+ + Glycerol-3-phosphate + 1,2-Diacyl-sn-glycerol in the cytosol. Phosphatidylglycerol cholinephosphohydrolase (EC 3.1.4.3), encoded by amq:AMETH_4401.
- FAD + Glycerol-3-phosphate <-> Glycerone-phosphate + FADH2 in the cytosol. RXN-6841 (EC 1.1.5.3, 1.1.99.5), encoded by mkr:MKOR_20920 or mnv:MNVI_45250.
- NAD + Glycerol-3-phosphate <-> NADH + H+ + Glycerone-phosphate in the cytosol. 1.1.1.8-RXN (EC 1.1.1.94), encoded by mkr:MKOR_17440 or mkr:MKOR_24060.
- NADP + Glycerol-3-phosphate <-> NADPH + H+ + Glycerone-phosphate in the cytosol. Glycerol-3-Phosphate Dehydrogenase (Nad(P)+)-(Nadp) (EC 1.1.1.94), encoded by mkr:MKOR_17440 or mkr:MKOR_24060.
- Glycerol-3-phosphate + CDP-diacylglycerol <-> Phosphatidylglycerophosphate + CMP + H+ in the cytosol. CDPdiacylglycerol:sn-glycerol-3-phosphate 3-phosphatidyltransferase (EC 2.7.8.5), encoded by mkr:MKOR_15560 or mkr:MKOR_11520.
- CTP + Glycerol-3-phosphate <-> CDPglycerol + PPi in the cytosol. CTP:sn-glycerol-3-phosphate cytidylyltransferase (EC 2.7.7.39), no gene assigned.
- Phosphatidylethanolamine + H2O <-> Phosphoethanolamine + H+ + 1,2-Diacyl-sn-glycerol in the cytosol. Phosphatidylethanolamine Ethanolaminephosphohydrolase (EC 3.1.4.3), encoded by amq:AMETH_4401.
- CTP + Phosphoethanolamine <-> PPi + CDPethanolamine in the cytosol. Ethanolamine-Phosphate Cytidylyltransferase (EC 2.7.7.14), no gene assigned.
- L-1-Lysophosphatidylethanolamine + H2O <-> Carboxylic acid + H+ + Glycerophosphoethanolamine in the cytosol. L-2-Lysophosphatidylethanolamine aldehydohydrolase (EC 3.1.1.5), encoded by aym:YM304_37040.
- L-2-Lysophosphatidylethanolamine + H2O <-> Carboxylic acid + H+ + Glycerophosphoethanolamine in the cytosol. 1-Acyl-sn-glycero-3-phosphoethanolamine aldehydohydrolase (EC 3.1.1.5), encoded by aym:YM304_37040.
- 2-Lysolecithin + H2O <-> Carboxylic acid + H+ + Glycerophosphocholine in the cytosol. 2-Lysophosphatidylcholine Acylhydrolase (EC 3.1.1.5), encoded by aym:YM304_37040.
- Glycerophosphocholine + H2O -> Choline + H+ + Glycerol-3-phosphate in the cytosol. Sn-Glycero-3-Phosphocholine Glycerophosphohydrolase (EC 3.1.4.2, 3.1.4.46), encoded by mkr:MKOR_32640 or dva:DAD186_20950 or mkr:MKOR_35260.
- Lecithin + H2O <-> H+ + Choline + 1,2-diacyl-sn-glycerol 3-phosphate in the cytosol. Phosphatidylcholine phosphatidohydrolase (EC 3.1.4.4), encoded by nwa:Nwat_1713.
- CTP + 1,2-diacyl-sn-glycerol 3-phosphate <-> PPi + CDP-diacylglycerol in the cytosol. CTP:phosphatidate cytidyltransferase (EC 2.7.7.41), encoded by mkr:MKOR_16700.
- CDP-diacylglycerol + Phosphatidylglycerol <-> Cardiolipin + CMP + H+ in the cytosol. Cdp-Diacylglycerol:Phosphatidylglycerol 3-Phosphatidyltransferase (EC 2.7.8.-), encoded by mnv:MNVI_40690.
- 2 Phosphatidylglycerol <-> Cardiolipin + Glycerol in the cytosol. cardiolipin synthase (EC 2.7.8.-), encoded by xph:XppCFBP6546_13635.
- H2O + Phosphatidylethanolamine <-> H+ + Aminoethanol + 1,2-diacyl-sn-glycerol 3-phosphate in the cytosol. Phosphatidylethanolamine phosphatidohydrolase (EC 3.1.4.4), encoded by nwa:Nwat_1713.
- 3-Lysolecithin + H2O <-> H+ + Glycerophosphocholine + Fatty acid in the cytosol. 2-Acyl-sn-glycero-3-phosphocholine acylhydrolase (EC 3.1.1.5), encoded by aym:YM304_37040.
- Glycerophosphoethanolamine + H2O -> Aminoethanol + H+ + Glycerol-3-phosphate in the cytosol. Glycerophosphodiester phosphodiesterase (Glycerophosphoethanolamine) (EC 3.1.4.2, 3.1.4.46), encoded by mkr:MKOR_32640 or dva:DAD186_20950 or mkr:MKOR_35260.
- sn-3-O-(Geranylgeranyl)glycerol 1-phosphate + Geranylgeranyl diphosphate -> 2,3-Bis-O-(geranylgeranyl)glycerol 1-phosphate + PPi + H+ in the cytosol. Geranylgeranyl Diphosphate:Sn-3-O-(Geranylgeranyl)Glycerol 1-Phosphate Geranylgeranyltransferase (EC 2.5.1.42), encoded by sacd:HS1genome_2384.
- H+ + ps_BS <-> CO2 + Phosphatidylethanolamine in the cytosol. Phsophatidyl-L-serine carboxy-lyase (EC 4.1.1.65), encoded by mmal:CKJ54_21930.
- S-Adenosyl-L-methionine + Phosphatidylethanolamine <-> Phosphatidyl-N-methylethanolamine + S-Adenosyl-homocysteine + H+ in the cytosol. S-Adenosyl-L-methionine:phosphatidylethanolamine N-methyltransferase (EC 2.1.1.17), encoded by chri:DK842_09400.
- Phosphatidyl-N-dimethylethanolamine + S-Adenosyl-L-methionine <-> S-Adenosyl-homocysteine + H+ + Lecithin in the cytosol. S-Adenosyl-L-Methionine:Phosphatidyl-N-Dimethylethanolamine N-Methyltransferase (EC 2.1.1.71), encoded by chri:DK842_09400.
- S-Adenosyl-L-methionine + Phosphatidyl-N-methylethanolamine <-> S-Adenosyl-homocysteine + H+ + Phosphatidyl-N-dimethylethanolamine in the cytosol. Phosphatidyl-N-Methylethanolamine N-Methyltransferase (EC 2.1.1.71), encoded by chri:DK842_09400.